AGORA2 Enterococcus faecium 1231501: genome-scale metabolic model of Enterococcus faecium 1231501 (version 2.01)
AGORA2 reconstructs the metabolism of human-associated microbes: drafts from KBase/ModelSEED refined with the DEMETER pipeline (Heinken et al. 2023, PMID 36658342).

The model has 1418 reactions, 1397 metabolites and 1112 genes. Metabolites by compartment: cytosol 1242, extracellular space 155.

Subsystems (reactions, genes):
- Exchange/demand reaction: 167, 128
- Transport, extracellular: 159, 199
- Glycerophospholipid metabolism: 135, 57
- Fatty acid synthesis: 110, 8
- Nucleotide interconversion: 65, 53
- Cell wall biosynthesis: 61, 42
- Xenobiotics metabolism: 34, 33
- Glycolysis/gluconeogenesis: 31, 75
- Pentose phosphate pathway: 26, 44
- Pentose and glucuronate interconversions: 26, 37
- Pyruvate metabolism: 24, 40
- Fructose and mannose metabolism: 23, 45
- Folate metabolism: 22, 26
- Pyrimidine synthesis: 22, 18
- Methionine and cysteine metabolism: 21, 36
- Ubiquinone and other terpenoid-quinone biosynthesis: 19, 2
- Arginine and proline metabolism: 18, 22
- Peptide metabolism: 18, 3
- Flavonoid, isoflavonoid, and polyphenol metabolism: 18, 17
- Purine catabolism: 15, 21
- Aminosugar metabolism: 15, 19
- Terpenoid backbone biosynthesis: 15, 14
- Fatty acid oxidation: 14, 9
- Pyrimidine catabolism: 13, 14
- Galactose metabolism: 12, 22
- Plant polysaccharide degradation: 12, 14
- Starch and sucrose metabolism: 12, 26
- NAD metabolism: 12, 14
- Purine synthesis: 11, 13
- Miscellaneous: 11, 20
- Phenylalanine metabolism: 11, 16
- Lysine metabolism: 10, 12
- CoA synthesis: 10, 11
- Valine, leucine, and isoleucine metabolism: 10, 7
- Glycine, serine, alanine, and threonine metabolism: 10, 15
- Propanoate metabolism: 9, 15
- Reactions with no subsystem: 9, 15
- Tyrosine metabolism: 8, 17
- Vitamin B12 metabolism: 8, 2
- Glutathione metabolism: 8, 12
- N-glycan degradation: 7, 15
- Alanine and aspartate metabolism: 7, 8
- Glutamate metabolism: 7, 9
- Citric acid cycle: 7, 10
- Bile acid metabolism: 7, 9
- Squalene and cholesterol synthesis: 7, 14
- Thiamine metabolism: 7, 14
- Sulfur metabolism: 6, 12
- Sphingolipid metabolism: 6, 10
- Glyoxylate and dicarboxylate metabolism: 6, 8
- Cholesterol metabolism: 5, 5
- Vitamin B2 metabolism: 5, 9
- O-glycan degradation: 5, 9
- Inositol phosphate metabolism: 5, 7
- Nucleotide salvage pathway: 4, 7
- Drug metabolism: 4, 2
- Urea cycle: 4, 7
- Vitamin B6 metabolism: 4, 5
- Vitamin A metabolism: 4, 7
- Selenoamino acid metabolism: 4, 11
- Others: 4, 10
- Methane metabolism: 3, 2
- Beta-alanine metabolism: 3, 10
- Ascorbate and aldarate metabolism: 3, 6
- Biotin metabolism: 3, 5
- Tryptophan metabolism: 3, 4
- Histidine metabolism: 3, 3
- Nucleotide sugar metabolism: 3, 8
- Lipopolysaccharide biosynthesis: 3, 4
- ROS detoxification: 3, 5
- Chlorocyclohexane and chlorobenzene degradation: 2, 3
- Benzoate degradation: 2, 4
- Aminobenzoate degradation: 2, 4
- Butanoate metabolism: 2, 2
- Atrazine degradation: 2, 3
- C5-branched dibasic acid metabolism: 2, 3
- Geraniol degradation: 2, 4
- Histone phosphorylation: 2, 5
- Limonene and pinene degradation: 2, 2
- Unassigned: 2, 7
- Carbon fixation pathways in prokaryotes: 1, 1
- Phosphonate and phosphinate metabolism: 1, 1
- Ether lipid metabolism: 1, 1
- Zeatin biosynthesis: 1, 1
- Toluene degradation: 1, 1
- Heme synthesis: 1, 1
- Heparan sulfate degradation: 1, 2
- tRNA Charging: 1, 1
- Glycosphingolipid metabolism: 1, 1
- Arachidonic acid metabolism: 1, 1
- Biosynthesis of siderophore group nonribosomal peptides: 1, 6
- Primary amine metabolism: 1, 1
- Cyanoamino acid metabolism: 1, 2
- Aminophosphonate metabolism: 1, 2
- Oxidative phosphorylation: 1, 2
- Porphyrin and chlorophyll metabolism: 1, 2
- Lipoate metabolism: 1, 1
- Carbon fixation in photosynthetic organisms: 1, 2
- Isoquinoline alkaloid biosynthesis: 1, 1
- Taurine and hypotaurine metabolism: 1, 1
- CoA catabolism: 1, 1
- Bile acid synthesis: 1, 4